Oxidative Phosphorylation in an organism or community that the file does not name
Subsystem of SRR9205980.asm1 (Gibbons-Lab/2021_microbiome_course_data), a genome-scale metabolic model of an organism or community that the file does not name. It holds 23 reactions and 26 genes.
The model file names no subsystems; reactions are grouped by the subsystem or pathway that their identifiers have in BiGG, VMH, KEGG or MetaCyc, so a group may be only a fragment of its pathway.

1. Calcium transport via ABC system, EC 3.6.3.8
   ATP [cytosol] + Calcium [extracellular space] + H2O [cytosol] → ADP [cytosol] + Calcium [cytosol] + H+ [cytosol] + Phosphate [cytosol]
   Genes: k141_1_181
   Rhea 18105, 18106; MetaNetX MNXR96434

2. Cytochrome oxidase bd (ubiquinol-8: 2 protons)
   2 H+ [cytosol] + 0.5 O2 [cytosol] + Ubiquinol-8 [cytosol] → H2O [cytosol] + 2 H+ [extracellular space] + Ubiquinone-8 [cytosol]
   Genes: k141_1_112 or k141_37_70
   MetaNetX MNXR97031

3. Cytochrome oxidase bd (ubiquinol-8: 2 protons) (periplasm)
   2 H+ [cytosol] + 0.5 O2 [cytosol] + Ubiquinol-8 [cytosol] → H2O [cytosol] + 2 H+ [periplasm] + Ubiquinone-8 [cytosol]
   Genes: k141_1_112 or (k141_1_112 and k141_1_113)
   MetaNetX MNXR97031

4. Glycerol-3-phosphate dehydrogenase (ubiquinone-8)
   Glycerol 3-phosphate + Ubiquinone-8 → Dihydroxyacetone phosphate + Ubiquinol-8  (cytosol)
   Genes: k141_31_156
   Rhea 28751, 28752; MetaNetX MNXR99880

5. Hydrogenase (ubiquinone-8: 2 protons) (periplasm)
   Hydrogen [cytosol] + 2 H+ [cytosol] + Ubiquinone-8 [cytosol] → 2 H+ [periplasm] + Ubiquinol-8 [cytosol]
   Genes: k141_48_457
   Rhea 29059, 29060; MetaNetX MNXR100753

6. L-Lactate dehydrogenase (ubiquinone), EC 1.1.2.3
   L-Lactate + Ubiquinone-8 → Pyruvate + Ubiquinol-8  (cytosol)
   Genes: k141_14_24 and k141_14_25
   MetaNetX MNXR101273

7. NADH dehydrogenase (ubiquinone-8 & 3 protons) (periplasm), EC 1.6.5.3
   4 H+ [cytosol] + NADH [cytosol] + Ubiquinone-8 [cytosol] → 3 H+ [periplasm] + NAD+ [cytosol] + Ubiquinol-8 [cytosol]
   Genes: (k141_48_456 and k141_48_457 and k141_48_459 and k141_48_462 and k141_48_463 and k141_48_465) or (k141_48_456 and k141_48_457 and k141_48_458 and k141_48_459 and k141_48_461 and k141_48_462 and k141_48_463) or (k141_48_456 and k141_48_457 and k141_48_458 and k141_48_459 and k141_48_461 and k141_48_462 and k141_48_463 and k141_48_465)
   MetaNetX MNXR101864

8. NADH dehydrogenase (ubiquinone-8 )
   H+ + NADH + Ubiquinone-8 → NAD+ + Ubiquinol-8  (cytosol)
   Genes: k141_48_465 or (k141_48_457 and k141_48_458 and k141_48_459 and k141_48_461 and k141_48_462 and k141_48_463 and k141_48_464)
   Rhea 29107, 29108; MetaNetX MNXR101872

9. NAD transhydrogenase, EC 1.6.1.1, 1.6.1.2, 1.6.1.3
   NAD+ + NADPH → NADH + NADP+  (cytosol)
   Genes: k141_63_229
   Rhea 11692, 11693; KEGG R00112; MetaNetX MNXR101898

10. Quinol monooxygenase (Ubiquinol-8)
   2 O2 + Ubiquinol-8 → 2 H+ + 2 Superoxide anion + Ubiquinone-8  (cytosol)
   Rhea 29175, 29176; MetaNetX MNXR103392

11. Succinate dehyrdogenase
   FADH2 + Ubiquinone-8 → FAD + Ubiquinol-8  (cytosol)
   Genes: k141_37_155
   MetaNetX MNXR104630

12. Succinate dehydrogenase (irreversible)
   Ubiquinone-8 + Succinate → Fumarate + Ubiquinol-8  (cytosol)
   Genes: k141_48_375 or (k141_1_73 and k141_48_375)
   Rhea 29187, 29188; MetaNetX MNXR99641

13. NAD(P) transhydrogenase (periplasm), EC 1.6.1.1
   2 H+ [periplasm] + NADH [cytosol] + NADP+ [cytosol] → 2 H+ [cytosol] + NAD+ [cytosol] + NADPH [cytosol]
   Genes: k141_63_229
   MetaNetX MNXR104805

14. Thioredoxin reductase (NADPH), EC 1.6.4.5, 1.8.1.9
   H+ + NADPH + Oxidized thioredoxin → NADP+ + Reduced thioredoxin  (cytosol)
   Genes: k141_37_197 or k141_48_120 or k141_48_336 or k141_63_36 or (k141_48_336 and k141_63_36)
   KEGG R02016; MetaNetX MNXR104766

15. Cytochrome oxidase bd (menaquinol-8: 2 protons) (periplasm)
   2 H+ [cytosol] + Menaquinol 8 [cytosol] + 0.5 O2 [cytosol] → H2O [cytosol] + 2 H+ [periplasm] + Menaquinone 8 [cytosol]
   Genes: (k141_1_112 and k141_1_113) or (k141_1_112 and k141_1_113 and k141_31_72)
   MetaNetX MNXR97032

16. Glycerol-3-phosphate dehydrogenase (menaquinone-8)
   Glycerol 3-phosphate + Menaquinone 8 → Dihydroxyacetone phosphate + Menaquinol 8  (cytosol)
   Genes: k141_31_156
   Rhea 29223, 29224; MetaNetX MNXR99881

17. L-Lactate dehydrogenase (menaquinone), EC 1.1.2.3
   L-Lactate + Menaquinone 8 → Menaquinol 8 + Pyruvate  (cytosol)
   Genes: k141_14_24 and k141_14_25
   MetaNetX MNXR101275

18. NADH dehydrogenase (menaquinone-8 & 0 protons)
   H+ + Menaquinone 8 + NADH → Menaquinol 8 + NAD+  (cytosol)
   Genes: (k141_48_456 and k141_48_457 and k141_48_458 and k141_48_459 and k141_48_463) or (k141_48_457 and k141_48_458 and k141_48_459 and k141_48_461 and k141_48_462 and k141_48_463 and k141_48_464)
   Rhea 29243, 29244; MetaNetX MNXR101863

19. NADH dehydrogenase (menaquinone-8 & 3 protons) (periplasm), EC 1.6.5.3
   4 H+ [cytosol] + Menaquinone 8 [cytosol] + NADH [cytosol] → 3 H+ [periplasm] + Menaquinol 8 [cytosol] + NAD+ [cytosol]
   Genes: (k141_48_456 and k141_48_457 and k141_48_458 and k141_48_459 and k141_48_461 and k141_48_462 and k141_48_463) or (k141_48_456 and k141_48_457 and k141_48_458 and k141_48_459 and k141_48_461 and k141_48_462 and k141_48_463 and k141_48_465)
   MetaNetX MNXR101865

20. NADPH Quinone Reductase (Menaquinone-8)
   H+ + Menaquinone 8 + NADPH → Menaquinol 8 + NADP+  (cytosol)
   Genes: k141_57_8
   Rhea 29115, 29116; MetaNetX MNXR101892

21. NADH dehydrogenase (demethylmenaquinone-8 & 3 protons) (periplasm), EC 1.6.5.3
   2-Demethylmenaquinone 8 [cytosol] + 4 H+ [cytosol] + NADH [cytosol] → 2-Demethylmenaquinol 8 [cytosol] + 3 H+ [periplasm] + NAD+ [cytosol]
   Genes: (k141_48_456 and k141_48_457 and k141_48_458 and k141_48_459 and k141_48_461 and k141_48_462 and k141_48_463) or (k141_48_456 and k141_48_457 and k141_48_458 and k141_48_459 and k141_48_461 and k141_48_462 and k141_48_463 and k141_48_465)
   MetaNetX MNXR101866

22. Tetrathionate Dehydrogenase Demethylmenaquinol 8 periplasm
   2-Demethylmenaquinol 8 [cytosol] + Tetrathionate [periplasm] → 2-Demethylmenaquinone 8 [cytosol] + 2 H+ [periplasm] + 2 Thiosulfate [periplasm]
   MetaNetX MNXR104780

23. NADH dehydrogenase (demethylmenaquinone-8 & 0 protons)
   2-Demethylmenaquinone 8 + H+ + NADH → 2-Demethylmenaquinol 8 + NAD+  (cytosol)
   Genes: (k141_48_456 and k141_48_457 and k141_48_458 and k141_48_459 and k141_48_463) or (k141_48_457 and k141_48_458 and k141_48_459 and k141_48_461 and k141_48_462 and k141_48_463 and k141_48_464)
   Rhea 30507, 30508; MetaNetX MNXR101876